Glycolysis/Gluconeogenesis in Escherichia coli str. K-12 substr. MG1655
Subsystem of Result_E_coli_K12_iJO1366 (ankueken/SCC), a genome-scale metabolic model of Escherichia coli str. K-12 substr. MG1655. It holds 22 reactions and 33 genes.

- D-Glycerate 2-phosphate ⇌ H2O + Phosphoenolpyruvate in the cytosol. enolase (EC 4.2.1.11), encoded by eno [b2779].
- ADP + H+ + Phosphoenolpyruvate → ATP + Pyruvate in the cytosol. pyruvate kinase (EC 2.7.1.40), encoded by pykA [b1854] or pykF [b1676].
- Coenzyme A + Nicotinamide adenine dinucleotide + Pyruvate → Acetyl-CoA + CO2 + Nicotinamide adenine dinucleotide - reduced in the cytosol. pyruvate dehydrogenase (EC 1.2.1, 1.2.1.51, 1.2.4.1), encoded by aceE [b0114] and aceF [b0115] and lpd [b0116].
- ATP + H2O + Pyruvate → AMP + 2 H+ + Phosphoenolpyruvate + Phosphate in the cytosol. phosphoenolpyruvate synthase (EC 2.7.9.2), encoded by ppsA [b1702].
- D-Glucose 1-phosphate + H2O → D-Glucose + Phosphate in the periplasm. Glucose-1-phosphatase (EC 3.1.3.10), encoded by agp [b1002].
- D-Glycerate 2-phosphate ⇌ 3-Phospho-D-glycerate in the cytosol. phosphoglycerate mutase (EC 5.4.2.1), encoded by gpmM [b3612] or ytjC [b4395] or gpmA [b0755].
- 3-Phospho-D-glycerate + ATP ⇌ 3-Phospho-D-glyceroyl phosphate + ADP in the cytosol. phosphoglycerate kinase (EC 2.7.2.3), encoded by pgk [b2926].
- Glyceraldehyde 3-phosphate + Nicotinamide adenine dinucleotide + Phosphate ⇌ 3-Phospho-D-glyceroyl phosphate + H+ + Nicotinamide adenine dinucleotide - reduced in the cytosol. glyceraldehyde-3-phosphate dehydrogenase (EC 1.2.1.12), encoded by gapA [b1779].
- D-Fructose 6-phosphate ⇌ Dihydroxyacetone + Glyceraldehyde 3-phosphate in the cytosol. fructose 6-phosphate aldolase (EC 4.1.2), encoded by fsaA [b0825] or fsaB [b3946].
- D-Fructose 1,6-bisphosphate ⇌ Dihydroxyacetone phosphate + Glyceraldehyde 3-phosphate in the cytosol. fructose-bisphosphate aldolase (EC 4.1.2.13), encoded by fbaB [b2097] or ydjI [b1773] or fbaA [b2925].
- Dihydroxyacetone phosphate ⇌ Glyceraldehyde 3-phosphate in the cytosol. triose-phosphate isomerase (EC 5.3.1.1), encoded by tpiA [b3919].
- D-Fructose 1,6-bisphosphate + H2O → D-Fructose 6-phosphate + Phosphate in the cytosol. fructose-bisphosphatase (EC 3.1.3.11), encoded by glpX [b3925] or fbp [b4232] or yggF [b2930].
- ATP + D-Fructose 6-phosphate → ADP + D-Fructose 1,6-bisphosphate + H+ in the cytosol. phosphofructokinase (EC 2.7.1.11), encoded by pfkA [b3916] or pfkB [b1723].
- D-Glucose 6-phosphate ⇌ D-Fructose 6-phosphate in the cytosol. glucose-6-phosphate isomerase (EC 5.3.1.9), encoded by pgi [b4025].
- D-Glucose 6-phosphate + H2O → D-Glucose + Phosphate in the cytosol. glucose-6-phosphate phosphatase (EC 3.1.3.9), encoded by ybiV [b0822].
- ATP + D-Glucose → ADP + D-Glucose 6-phosphate + H+ in the cytosol. hexokinase (D-glucose:ATP) (EC 2.7.1.1), encoded by glk [b2388].
- Glycogen → branching glycogen in the cytosol. 1,4-alpha-glucan branching enzyme (glycogen -> bglycogen) (EC 2.4.1.18), encoded by glgB [b3432].
- branching glycogen + Phosphate → D-Glucose 1-phosphate in the cytosol. glycogen phosphorylase (EC 2.4.1.1), encoded by malP [b3417] or glgP [b3428].
- ATP + D-Glucose 1-phosphate + H+ → ADPglucose + Diphosphate in the cytosol. glucose-1-phosphate adenylyltransferase (EC 2.7.7.27), encoded by glgC [b3430].
- ADPglucose → ADP + Glycogen + H+ in the cytosol. glycogen synthase (ADPGlc) (EC 2.4.1.21), encoded by glgA [b3429].
- Glycogen + Phosphate → D-Glucose 1-phosphate in the cytosol. glycogen phosphorylase (EC 2.4.1.1), encoded by glgP [b3428] or malP [b3417].
- branching glycogen → Glycogen in the cytosol. glycogen debranching enzyme (bglycogen -> glycogen) (EC 2.4.1.18), encoded by glgX [b3431].